One subsystem of HepG2model_modified (SysBioChalmers/EnzymeConstrained_humanModels), a genome-scale metabolic model of an organism or community that the file does not name: 30 reactions and 50 genes.

1. HMR_4239, EC 1.2.4.2
   2-oxoadipate + CoA + NAD+ → CO2 + glutaryl-CoA + H+ + NADH  (mitochondria)
   Genes: DLD or OGDH or PDHX or DLST or DHTKD1 or OGDHL

2. HMR_4596, EC 2.6.1.39
   2-oxoadipate + glutamate ⇌ AKG + L-2-aminoadipate  (cytosol)
   Genes: AADAT

3. HMR_6979, EC 1.14.11.8
   AKG + N6,N6,N6-trimethyl-L-lysine + O2 → 3-hydroxy-N6,N6,N6-trimethyl-L-lysine + CO2 + succinate  (cytosol)
   Genes: TMLHE

4. HMR_6980, EC 2.1.2.1
   3-hydroxy-N6,N6,N6-trimethyl-L-lysine + H+ → 4-trimethylammoniobutanal + glycine  (cytosol)
   Genes: SHMT2

5. HMR_6981, EC 1.2.1.47
   4-trimethylammoniobutanal + H2O + NAD+ → gamma-butyrobetaine + 2 H+ + NADH  (cytosol)
   Genes: ALDH9A1

6. HMR_6982, EC 1.4.11.1
   AKG + gamma-butyrobetaine + O2 → CO2 + L-carnitine + succinate  (cytosol)
   Genes: BBOX1

7. HMR_6983, EC 1.14.11.4
   L-lysine + AKG + 2 H+ + O2 → CO2 + H2O + procollagen-5-hydroxy-L-lysine + succinate  (cytosol)
   Genes: PLOD1 or PLOD3 or PLOD2 or CERCAM

8. HMR_6984, EC 2.4.1.50
   procollagen-5-hydroxy-L-lysine + UDP-galactose → 5-(D-galactosyloxy)-L-lysine-procollagen + UDP  (cytosol)
   Genes: PLOD3 or GLT25D1 [COLGALT1] or GLT25D2 [COLGALT2]

9. HMR_6985, EC 2.4.1.66
   5-(D-galactosyloxy)-L-lysine-procollagen + UDP-glucose → 1,2-D-glucosyl-5-D-(galactosyloxy)-L-lysine-procollagen + UDP  (cytosol)
   Genes: PLOD3

10. HMR_4599, EC 1.2.4.2
   2-oxoadipate + lipoamide → CO2 + S-glutaryldihydrolipoamide  (mitochondria)
   Genes: OGDH or DHTKD1 or OGDHL

11. HMR_6415, EC 2.3.1.61
   CoA + S-glutaryldihydrolipoamide → dihydrolipoamide + glutaryl-CoA  (mitochondria)
   Genes: DLST

12. HMR_4737, EC 1.2.1.31
   2-aminoadipate 6-semialdehyde + H2O + NAD+ → H+ + L-2-aminoadipate + NADH  (cytosol)
   Genes: ALDH7A1

13. HMR_6974
   lysine → L-lysine + H2O  (cytosol)

14. HMR 6975, EC 2.1.1.43
   L-lysine + SAM → N6-methyl-L-lysine + SAH  (cytosol)
   Genes: MLL5 [KMT2E] or MLL3 [KMT2C] or SETD1A or SUV39H1 or DOT1L or WHSC1 [NSD2] or SUV420H1 [KMT5B] or ASH1L or MLL [KMT2A] or SUV420H2 [KMT5C] or SETDB2 or SETD1B or SETDB1 or WHSC1L1 [NSD3] or SUV39H2 or MLL2 [KMT2D] or SETMAR or EHMT1 or SETD2 or SETD8 [KMT5A] or SMYD3 or EHMT2

15. S-Adenosyl-L-Methionine:Cytochrome-C-L-Lysine N6-Methyltransferase, EC 2.1.1.43
   N6-methyl-L-lysine + SAM → N6,N6-dimethyl-L-lysine + SAH  (cytosol)
   Genes: MLL5 [KMT2E] or MLL3 [KMT2C] or SETD1A or SUV39H1 or DOT1L or WHSC1 [NSD2] or SUV420H1 [KMT5B] or ASH1L or MLL [KMT2A] or SUV420H2 [KMT5C] or SETDB2 or SETD1B or SETDB1 or WHSC1L1 [NSD3] or SUV39H2 or MLL2 [KMT2D] or SETMAR or EHMT1 or SETD2 or SETD8 [KMT5A] or SMYD3 or EHMT2

16. S-Adenosyl-L-Methionine:Cytochrome-C-L-Lysine N6-Methyltransferase, EC 2.1.1.43
   N6,N6-dimethyl-L-lysine + H+ + SAM → N6,N6,N6-trimethyl-L-lysine + SAH  (cytosol)
   Genes: MLL5 [KMT2E] or MLL3 [KMT2C] or SETD1A or SUV39H1 or DOT1L or WHSC1 [NSD2] or SUV420H1 [KMT5B] or ASH1L or MLL [KMT2A] or SUV420H2 [KMT5C] or SETDB2 or SETD1B or SETDB1 or WHSC1L1 [NSD3] or SUV39H2 or MLL2 [KMT2D] or SETMAR or EHMT1 or SETD2 or SETD8 [KMT5A] or SMYD3 or EHMT2

17. Signal Peptidase I, EC 3.4.21.89, 3.4.-.-
   N6,N6,N6-trimethyl-L-lysine + H2O → 2 H+ + N6,N6,N6-trimethyl-L-lysine  (cytosol)
   Genes: SPCS1 or SPCS2 or SPCS3 or SEC11A or SEC11C

18. HMR_8017
   H2O + lysine + O2 → 6-amino-2-oxohexanoate + H2O2 + NH3  (peroxisome)

19. HMR_8018
   6-amino-2-oxohexanoate → delta1-piperideine-2-carboxylate + H2O  (peroxisome)

20. HMR_8019
   delta1-piperideine-2-carboxylate + H+ + NADH → L-pipecolate + NAD+  (peroxisome)

21. HMR_8021, EC 1.5.3.1, 1.5.3.7
   L-pipecolate + O2 → 1-piperideine-6-carboxylate + H2O2  (peroxisome)
   Genes: PIPOX

22. HMR_8025, EC 2.1.1.43
   L-lysine + SAM → histone-N6-methyl-L-lysine + SAH  (nucleus)
   Genes: MLL5 [KMT2E] or MLL3 [KMT2C] or SETD1A or SUV39H1 or DOT1L or EZH2 or EZH1 or WHSC1 [NSD2] or SUV420H1 [KMT5B] or ASH1L or MLL [KMT2A] or SUV420H2 [KMT5C] or SETDB2 or SETD1B or SETDB1 or WHSC1L1 [NSD3] or SUV39H2 or MLL2 [KMT2D] or SETMAR or EHMT1 or SETD2 or SETD8 [KMT5A] or EHMT2

23. HMR_8026, EC 2.1.1.43
   histone-N6-methyl-L-lysine + SAM → N6,N6-dimethyl-L-lysine + SAH  (nucleus)
   Genes: MLL5 [KMT2E] or MLL3 [KMT2C] or SETD1A or SUV39H1 or DOT1L or EZH2 or EZH1 or WHSC1 [NSD2] or SUV420H1 [KMT5B] or ASH1L or MLL [KMT2A] or SUV420H2 [KMT5C] or SETDB2 or SETD1B or SETDB1 or WHSC1L1 [NSD3] or SUV39H2 or MLL2 [KMT2D] or SETMAR or EHMT1 or SETD2 or SETD8 [KMT5A] or EHMT2

24. HMR_8027, EC 2.1.1.43
   N6,N6-dimethyl-L-lysine + SAM → N6,N6,N6-trimethyl-L-lysine + SAH  (nucleus)
   Genes: MLL5 [KMT2E] or MLL3 [KMT2C] or SETD1A or SUV39H1 or DOT1L or EZH2 or EZH1 or WHSC1 [NSD2] or SUV420H1 [KMT5B] or ASH1L or MLL [KMT2A] or SUV420H2 [KMT5C] or SETDB2 or SETD1B or SETDB1 or WHSC1L1 [NSD3] or SUV39H2 or MLL2 [KMT2D] or SETMAR or EHMT1 or SETD2 or SETD8 [KMT5A] or EHMT2

25. HMR_8029, EC 3.4.21.89, 3.4.-.-
   N6,N6,N6-trimethyl-L-lysine + H2O → H+ + N6,N6,N6-trimethyl-L-lysine + peptide sans lysine  (endoplasmic reticulum)
   Genes: SPCS1 or SPCS2 or SPCS3 or SEC11A or SEC11C

26. HMR_4288, EC 1.5.1.8
   AKG + H+ + lysine + NADPH → H2O + NADP+ + saccharopine  (mitochondria)
   Genes: AASS

27. HMR_4667, EC 1.5.1.9
   H2O + NAD+ + saccharopine → 2-aminoadipate 6-semialdehyde + glutamate + H+ + NADH  (mitochondria)
   Genes: AASS or SCCPDH

28. HMR_4739, EC 1.2.1.31
   2-aminoadipate 6-semialdehyde + H2O + NAD+ → H+ + L-2-aminoadipate + NADH  (mitochondria)
   Genes: ALDH7A1

29. HMR_4597, EC 2.6.1.39
   2-oxoadipate + glutamate ⇌ AKG + L-2-aminoadipate  (mitochondria)
   Genes: AADAT

30. HMR_4668, EC 1.5.1.10
   H2O + NADP+ + saccharopine → 2-aminoadipate 6-semialdehyde + glutamate + H+ + NADPH  (mitochondria)
   Genes: AASS

Subsystem: Lysine metabolism